One subsystem of Generated by homology with MetaCyc database (JunGeng/Microbiota-D3), a genome-scale metabolic model of Pseudoflavonifractor capillosus ATCC 29799: 4 reactions and 5 genes.

- beta-D-galactopyranose <-> alpha-D-galactopyranose in the system. mutarotase;galactose-1-epimerase;Aldose 1-epimerase;aldose-1-epimerase (EC 5.1.3.3), encoded by WP_006571638.1.
- alpha-D-galactopyranose + ATP <-> ADP + alpha-D-galactose 1-phosphate + H+ in the system. galactokinase (EC 2.7.1.6), encoded by WP_040647962.1.
- UDP-alpha-D-glucose <-> UDP-alpha-D-galactose in the system. UDP-glucose 4-epimerase;UDP-galactose 4-epimerase;UDP-D-glucose/UDP-D-galactose 4-epimerase;UDP-glucose-4-epimerase (EC 5.1.3.2), encoded by WP_006571610.1 or WP_006575138.1.
- alpha-D-glucopyranose 1-phosphate <-> D-glucose-6-phosphate in the system. phosphoglucomutase;alpha-phosphoglucomutase (EC 5.4.2.2), encoded by WP_006570864.1.

Subsystem: D-galactose degradation V (Leloir pathway)